Gut microbiome atlas model msp_0463: D-Glutamine and D-glutamate metabolism
Organism: [Clostridium] sp. CAG:167 (metagenomic species pangenome msp_0463)
3 reactions.
The model file names no subsystems; reactions are grouped by the subsystem or pathway that their identifiers have in BiGG, VMH, KEGG or MetaCyc, so a group may be only a fragment of its pathway.

- L-Glutamate <=> D-Glutamate in the cytosol. L-Glutamate racemase (EC 5.1.1.3), no gene assigned.
- ATP + D-Glutamate + UDP-N-acetylmuramoyl-L-alanine => ADP + Phosphate + H+ + UDP-N-acetylmuramoyl-L-alanyl-D-glutamate in the cytosol. UDP-N-acetylmuramoyl-L-alanine:D-glutamate ligase(ADP-forming) (EC 6.3.2.9), no gene assigned.
- ATP + L-Alanine + UDP-MurNAc => ADP + Phosphate + H+ + UDP-N-acetylmuramoyl-L-alanine in the cytosol. UDP-N-acetylmuramate:L-alanine ligase (ADP-forming) (EC 6.3.2.8), no gene assigned.